AGORA 1.03 Corynebacterium striatum ATCC 6940: Tyrosine metabolism
Organism: Corynebacterium striatum ATCC 6940
13 reactions and 13 genes.

- 3,4-Dihydroxymandelaldehyde + H+ + NADH <=> 3,4-Dihydroxyphenylethyleneglycol + NAD+ in the cytosol. 3, 4-Dihydroxyphenylethyleneglycol:NAD+ Oxidoreductase (EC 1.1.1.1), encoded by g.1991.peg.2157 or g.1991.peg.116.
- L-dopa + H+ => CO2 + dopaminium(1+) in the cytosol. 3-Hydroxy-L-Tyrosine Carboxy-Lyase (EC 4.1.1.28), encoded by g.1991.peg.320.
- 5-Carboxymethyl-2-hydroxymuconate semialdehyde + H2O + NAD+ => 5-Carboxymethyl-2-hydroxymuconate + 2 H+ + NADH in the cytosol. 4 carboxy 2 hydroxymuconate 6 semialdehyde dehydrogenase, encoded by g.1991.peg.369.
- 5-Carboxymethyl-2-hydroxymuconate <=> 5-Carboxy-2-oxohept-3-enedioate in the cytosol. 5 carboxymethyl 2 hydroxymuconate delta isomerase, encoded by g.1991.peg.72.
- 5-Carboxy-2-oxohept-3-enedioate + H+ => 2-Hydroxyhepta-2-4-dienedioate + CO2 in the cytosol. 5 carboxy 2 oxohept 3 enedioate decarboxylation, encoded by g.1991.peg.561 or g.1991.peg.1461.
- 2-Hydroxyhepta-2-4-dienedioate <=> 2-Oxohept-3-ene-1,7-dioate in the cytosol. 2-hydroxyhepta-2,4-diene-1,7-dioate isomerase, encoded by g.1991.peg.561.
- 2-Oxohept-3-ene-1,7-dioate + H2O => 2,4-Dihydroxyhept-2-enedioate in the cytosol. 2-oxo-hept-3-ene-1,7-dioate hydratase (EC 4.2.1.-), encoded by g.1991.peg.722.
- L-Arogenate + NAD+ <=> CO2 + NADH + L-tyrosine in the cytosol. Arogenate dehydrogenase (NAD+), encoded by 525268.3.peg.1567.
- L-Arogenate + NADP+ <=> CO2 + NADPH + L-tyrosine in the cytosol. Arogenate dehydrogenase (NADP+), encoded by g.1991.peg.832.
- H+ + L-tyrosine => CO2 + tyraminium in the cytosol. L-Tyrosine Carboxy-Lyase (EC 4.1.1.25, 4.1.1.28), encoded by g.1991.peg.320.
- 2-Oxoglutarate + L-tyrosine <=> 3-(4-hydroxyphenyl)pyruvate + L-glutamate(1-) in the cytosol. Tyrosine Transaminase (EC 2.6.1.1, 2.6.1.5, 2.6.1.57), encoded by 525268.3.peg.302 or 525268.3.peg.554 or 525268.3.peg.1584.
- 3-(4-hydroxyphenyl)pyruvate + CoA + Oxidized ferredoxin + H+ <=> CO2 + Reduced ferredoxin + 4-Hydroxyphenylacetyl-CoA in the cytosol. indolepyruvate ferredoxin oxidoreductase (hydroxyphenylpyvurate), no gene assigned.
- 4-hydroxyphenylacetate + ATP + CoA <=> AMP + 4-Hydroxyphenylacetyl-CoA + Diphosphate in the cytosol. phenylacetate-CoA ligase (hydroxyphenylacetate), no gene assigned.